One subsystem of bin48.fa_assembly.RAST.mdl (vicru93/Community-scale-metabolic-modelling-in-AD), a genome-scale metabolic model of an organism or community that the file does not name: 3 reactions and 3 genes.
The model file names no subsystems; reactions are grouped by the subsystem or pathway that their identifiers have in BiGG, VMH, KEGG or MetaCyc, so a group may be only a fragment of its pathway.

1. 4-fumarylacetoacetate fumarylhydrolase, EC 3.7.1.2
   H+ + Fumarate + Acetoacetate ⇌ H2O + Fumarylacetoacetate  (cytosol)
   Genes: bin48.fa_assembly.RAST.CDS.1962_mRNA and bin48.fa_assembly.RAST.CDS.1962

2. L-tyrosine carboxy-lyase (tyramine-forming), EC 4.1.1.28, 4.1.1.25
   H+ + L-Tyrosine → CO2 + Tyramine  (cytosol)
   Genes: bin48.fa_assembly.RAST.CDS.150

3. 3,4-Dihydroxy-L-phenylalanine carboxy-lyase, EC 4.1.1.28, 4.1.1.25
   H+ + L-Dopa → CO2 + Dopamine  (cytosol)
   Genes: bin48.fa_assembly.RAST.CDS.150

Subsystem: Tyrosine metabolism